PHAs Metabolism in an organism or community that the file does not name
Subsystem of SRR9205813.asm1 (Gibbons-Lab/2021_microbiome_course_data), a genome-scale metabolic model of an organism or community that the file does not name. It holds 95 reactions and 4 genes.
The model file names no subsystems; reactions are grouped by the subsystem or pathway that their identifiers have in BiGG, VMH, KEGG or MetaCyc, so a group may be only a fragment of its pathway.

1. 3 Hydroxyacyl ACPCoA Transacylase
   (R)-3-Hydroxyoctanoyl-[acyl-carrier protein] + Coenzyme A <=> Acyl carrier protein + (R)-Hydroxyoctanoyl-CoA  (cytosol)

2. 3 hydroxyacyl Coa dehydratase   3R  3 hydroxyoctanoyl CoA
   (R)-Hydroxyoctanoyl-CoA <=> H2O + Trans-Oct-2-enoyl-CoA  (cytosol)
   Genes: k141_62_69

3. R hydroxy acyl CoA thioesterase  C80
   (R)-Hydroxyoctanoyl-CoA + H2O => 3 hydroxyoctanoic acid + Coenzyme A + H+  (cytosol)

4. R 3 Hydroxyacid Acyl CoA Synthetase  C80
   3 hydroxyoctanoic acid + ATP + Coenzyme A => (R)-Hydroxyoctanoyl-CoA + AMP + Diphosphate  (cytosol)
   Genes: k141_68_83 or k141_77_51

5. 3R  3 Hydroxyacyl CoANADP oxidoreductase, EC 1.1.1.36
   3-Oxooctanoyl-CoA + H+ + Nicotinamide adenine dinucleotide phosphate - reduced <=> (R)-Hydroxyoctanoyl-CoA + Nicotinamide adenine dinucleotide phosphate  (cytosol)
   Genes: k141_23_6

6. R 3 Hydroxyacid Acyl CoA Synthetase  C40
   ATP + (R)-3-Hydroxybutanoate + Coenzyme A => (R)-3-Hydroxybutyryl-CoA + AMP + Diphosphate  (cytosol)
   Genes: k141_68_83 or k141_77_51

7. 3R  3 Hydroxyacyl CoANADP oxidoreductase, EC 1.1.1.36
   3-Oxodecanoyl-CoA + H+ + Nicotinamide adenine dinucleotide phosphate - reduced <=> (R)-Hydroxydecanoyl-CoA + Nicotinamide adenine dinucleotide phosphate  (cytosol)
   Genes: k141_23_6

8. 3 hydroxyacyl Coa dehydratase   3R  3 hydroxydecanoyl CoA
   (R)-Hydroxydecanoyl-CoA <=> Trans-Dec-2-enoyl-CoA + H2O  (cytosol)
   Genes: k141_62_69

9. R hydroxy acyl CoA thioesterase  C100
   (R)-Hydroxydecanoyl-CoA + H2O => 3 hydroxydecanoic acid + Coenzyme A + H+  (cytosol)

10. R 3 Hydroxyacid Acyl CoA Synthetase  C100
   3 hydroxydecanoic acid + ATP + Coenzyme A => (R)-Hydroxydecanoyl-CoA + AMP + Diphosphate  (cytosol)
   Genes: k141_68_83 or k141_77_51

11. 3R  3 Hydroxyacyl CoANADP oxidoreductase
   3 oxo 4Z decenoyl CoA + H+ + Nicotinamide adenine dinucleotide phosphate - reduced <=> 3 Hydroxy 4Z decenoyl CoA + Nicotinamide adenine dinucleotide phosphate  (cytosol)
   Genes: k141_23_6

12. 3 hydroxyacyl Coa dehydratase   R  3 hydroxy  4Z  decenyl CoA
   3 Hydroxy 4Z decenoyl CoA <=> 2 trans 4 cis decadienoyl CoA + H2O  (cytosol)
   Genes: k141_62_69

13. R hydroxy phenyl acyl CoA thioesterase  C101
   3 Hydroxy 4Z decenoyl CoA + H2O => 3 Hydroxy 4Z decenic acid + Coenzyme A + H+  (cytosol)

14. R 3 Hydroxyacid Acyl CoA Synthetase  C101
   3 Hydroxy 4Z decenic acid + ATP + Coenzyme A => 3 Hydroxy 4Z decenoyl CoA + AMP + Diphosphate  (cytosol)
   Genes: k141_68_83 or k141_77_51

15. R  Hydroxyacyl CoANADP oxidoreductase
   3-Oxododecanoyl-CoA + H+ + Nicotinamide adenine dinucleotide phosphate - reduced <=> (R)-3-Hydroxydodecanoyl-CoA + Nicotinamide adenine dinucleotide phosphate  (cytosol)
   Genes: k141_23_6

16. 3 hydroxyacyl Coa dehydratase   3R  3 hydroxydodecanoyl CoA
   (R)-3-Hydroxydodecanoyl-CoA <=> Trans-Dodec-2-enoyl-CoA + H2O  (cytosol)
   Genes: k141_62_69

17. R hydroxy acyl CoA thioesterase  C120
   (R)-3-Hydroxydodecanoyl-CoA + H2O => 3 Hydroxydodecanoic acid + Coenzyme A + H+  (cytosol)

18. R 3 Hydroxyacid Acyl CoA Synthetase  C120
   3 Hydroxydodecanoic acid + ATP + Coenzyme A => (R)-3-Hydroxydodecanoyl-CoA + AMP + Diphosphate  (cytosol)
   Genes: k141_68_83 or k141_77_51

19. R  Hydroxyacyl CoANADP oxidoreductase
   3 oxo 5Z dodedecenyl CoA + H+ + Nicotinamide adenine dinucleotide phosphate - reduced <=> (R)-Hydroxydodecanoyl-5-en-CoA + Nicotinamide adenine dinucleotide phosphate  (cytosol)
   Genes: k141_23_6

20. 3 hydroxyacyl Coa dehydratase   3R  3 hydroxy  5Z  dodedecenyl CoA
   (R)-Hydroxydodecanoyl-5-en-CoA <=> Trans cis dodedeca 2 5 dienoyl CoA + H2O  (cytosol)
   Genes: k141_62_69

21. R hydroxy acyl CoA thioesterase  C121
   (R)-Hydroxydodecanoyl-5-en-CoA + H2O => 3 Hydroxydodecanoic 5 en acid + Coenzyme A + H+  (cytosol)

22. R 3 Hydroxyacid Acyl CoA Synthetase  C121
   3 Hydroxydodecanoic 5 en acid + ATP + Coenzyme A => (R)-Hydroxydodecanoyl-5-en-CoA + AMP + Diphosphate  (cytosol)
   Genes: k141_68_83 or k141_77_51

23. R  Hydroxyacyl CoANADP oxidoreductase
   3 oxo 6Z dodedecenyl CoA + H+ + Nicotinamide adenine dinucleotide phosphate - reduced <=> 3 hydroxy 6Z dodedecenyl CoA + Nicotinamide adenine dinucleotide phosphate  (cytosol)
   Genes: k141_23_6

24. 3 hydroxyacyl Coa dehydratase   R  3 hydroxy  6Z  dodedecenyl CoA
   3 hydroxy 6Z dodedecenyl CoA <=> Trans cis dodedec 2 6 dienoyl CoA + H2O  (cytosol)
   Genes: k141_62_69

25. R hydroxy acyl CoA thioesterase  C121d6
   3 hydroxy 6Z dodedecenyl CoA + H2O => 3 Hydroxydodecanoic 6 en acid + Coenzyme A + H+  (cytosol)

26. R 3 Hydroxyacid Acyl CoA Synthetase  C121d6
   3 Hydroxydodecanoic 6 en acid + ATP + Coenzyme A => 3 hydroxy 6Z dodedecenyl CoA + AMP + Diphosphate  (cytosol)
   Genes: k141_68_83 or k141_77_51

27. 3R  3 Hydroxyacyl CoANADP oxidoreductase, EC 1.1.1.36
   3-Oxotetradecanoyl-CoA + H+ + Nicotinamide adenine dinucleotide phosphate - reduced <=> (R)-3-hydroxytetradecanoyl-coa + Nicotinamide adenine dinucleotide phosphate  (cytosol)
   Genes: k141_23_6

28. 3 hydroxyacyl Coa dehydratase   3R  3 hydroxytetradecanoyl CoA
   (R)-3-hydroxytetradecanoyl-coa <=> H2O + Trans-Tetradec-2-enoyl-CoA  (cytosol)
   Genes: k141_62_69

29. R hydroxy acyl CoA thioesterase  C140
   (R)-3-hydroxytetradecanoyl-coa + H2O => 3 Hydroxytetradecanoic acid + Coenzyme A + H+  (cytosol)

30. R 3 Hydroxyacid Acyl CoA Synthetase  C140
   3 Hydroxytetradecanoic acid + ATP + Coenzyme A => (R)-3-hydroxytetradecanoyl-coa + AMP + Diphosphate  (cytosol)
   Genes: k141_68_83 or k141_77_51

31. R  Hydroxyacyl CoANADP oxidoreductase
   3 oxo 5Z tetradecenyl CoA + H+ + Nicotinamide adenine dinucleotide phosphate - reduced <=> 3 hydroxy 5Z tetradecenyl CoA + Nicotinamide adenine dinucleotide phosphate  (cytosol)
   Genes: k141_23_6

32. 3 hydroxyacyl Coa dehydratase   3R  3 hydroxy  5Z  tetradecenyl CoA
   3 hydroxy 5Z tetradecenyl CoA <=> H2O + Trans cis tetradeca 2 5 dienoyl CoA  (cytosol)
   Genes: k141_62_69

33. R hydroxy acyl CoA thioesterase  C141
   3 hydroxy 5Z tetradecenyl CoA + H2O => 3 hydroxy 5Z tetradecenic acid + Coenzyme A + H+  (cytosol)

34. R 3 Hydroxyacid Acyl CoA Synthetase  C141
   3 hydroxy 5Z tetradecenic acid + ATP + Coenzyme A => 3 hydroxy 5Z tetradecenyl CoA + AMP + Diphosphate  (cytosol)
   Genes: k141_68_83 or k141_77_51

35. R  Hydroxyacyl CoANADP oxidoreductase
   3 oxo 7Z tetradecenyl CoA + H+ + Nicotinamide adenine dinucleotide phosphate - reduced <=> (R)-3-hydroxy-cis-myristol-7-eoyl-CoA + Nicotinamide adenine dinucleotide phosphate  (cytosol)
   Genes: k141_23_6

36. 3 hydroxyacyl Coa dehydratase   3R  3 hydroxy  7Z  tetradecenyl CoA
   (R)-3-hydroxy-cis-myristol-7-eoyl-CoA <=> H2O + Trans cis tetradeca 2 7 dienoyl CoA  (cytosol)
   Genes: k141_62_69

37. R hydroxy acyl CoA thioesterase  C141
   (R)-3-hydroxy-cis-myristol-7-eoyl-CoA + H2O => 3 hydroxy cis myristol 7 en + Coenzyme A + H+  (cytosol)

38. R 3 Hydroxyacid Acyl CoA Synthetase  C141
   3 hydroxy cis myristol 7 en + ATP + Coenzyme A => (R)-3-hydroxy-cis-myristol-7-eoyl-CoA + AMP + Diphosphate  (cytosol)
   Genes: k141_68_83 or k141_77_51

39. R  Hydroxyacyl CoANADP oxidoreductase
   3 oxo 5Z 8Z tetradec dienyl CoA + H+ + Nicotinamide adenine dinucleotide phosphate - reduced <=> 3 hydroxy 5Z 8Z tetradecedienyl CoA + Nicotinamide adenine dinucleotide phosphate  (cytosol)
   Genes: k141_23_6

40. 3 hydroxyacyl Coa dehydratase   3R  3 hydroxy 5Z 8Z  tetradecedienyl CoA
   3 hydroxy 5Z 8Z tetradecedienyl CoA <=> H2O + Trans cis cis tetradec 2 5 8 trienoyl CoA  (cytosol)
   Genes: k141_62_69

41. R hydroxy acyl CoA thioesterase  C142
   3 hydroxy 5Z 8Z tetradecedienyl CoA + H2O => 3 hydroxy 5Z 8Z tetradecedienic acid + Coenzyme A + H+  (cytosol)

42. R 3 Hydroxyacid Acyl CoA Synthetase  C142
   3 hydroxy 5Z 8Z tetradecedienic acid + ATP + Coenzyme A => 3 hydroxy 5Z 8Z tetradecedienyl CoA + AMP + Diphosphate  (cytosol)
   Genes: k141_68_83 or k141_77_51

43. 3R  3 Hydroxyacyl CoANADP oxidoreductase, EC 1.1.1.36
   3-Oxohexanoyl-CoA + H+ + Nicotinamide adenine dinucleotide phosphate - reduced <=> (R)-Hydroxyhexanoyl-CoA + Nicotinamide adenine dinucleotide phosphate  (cytosol)
   Genes: k141_23_6

44. 3 hydroxyacyl Coa dehydratase   3R  3 hydroxyhexanoyl CoA
   (R)-Hydroxyhexanoyl-CoA <=> H2O + Trans-Hex-2-enoyl-CoA  (cytosol)
   Genes: k141_62_69

45. R hydroxy acyl CoA thioesterase  C60
   (R)-Hydroxyhexanoyl-CoA + H2O => 3 hydroxyhexanoic acid + Coenzyme A + H+  (cytosol)

46. R 3 Hydroxyacid Acyl CoA Synthetase  C60
   3 hydroxyhexanoic acid + ATP + Coenzyme A => (R)-Hydroxyhexanoyl-CoA + AMP + Diphosphate  (cytosol)
   Genes: k141_68_83 or k141_77_51

47. 3R  3 Hydroxyacyl CoANADP oxidoreductase
   3 oxoheptanoyl CoA + H+ + Nicotinamide adenine dinucleotide phosphate - reduced <=> 3 Hydroxyheptanoyl CoA + Nicotinamide adenine dinucleotide phosphate  (cytosol)
   Genes: k141_23_6

48. 3 hydroxyacyl Coa dehydratase   3R  3 hydroxyheptanoyl CoA
   3 Hydroxyheptanoyl CoA <=> H2O + Hep 2 enoyl CoA  (cytosol)
   Genes: k141_62_69

49. R hydroxy acyl CoA thioesterase  C70
   3 Hydroxyheptanoyl CoA + H2O => 3 hydroxyheptanoic acid + Coenzyme A + H+  (cytosol)

50. R 3 Hydroxyacid Acyl CoA Synthetase  C70
   3 hydroxyheptanoic acid + ATP + Coenzyme A => 3 Hydroxyheptanoyl CoA + AMP + Diphosphate  (cytosol)
   Genes: k141_68_83 or k141_77_51

51. 3R  3 Hydroxyacyl CoANADP oxidoreductase
   3 Oxononanoyl CoA + H+ + Nicotinamide adenine dinucleotide phosphate - reduced <=> 3 Hydroxynonanoyl CoA + Nicotinamide adenine dinucleotide phosphate  (cytosol)
   Genes: k141_23_6

52. 3 hydroxyacyl Coa dehydratase   3R  3 hydroxynonanoyl CoA
   3 Hydroxynonanoyl CoA <=> H2O + Nona 2 enoyl CoA  (cytosol)
   Genes: k141_62_69

53. R hydroxy acyl CoA thioesterase  C90
   3 Hydroxynonanoyl CoA + H2O => 3 hydroxynonanoic acid + Coenzyme A + H+  (cytosol)

54. R 3 Hydroxyacid Acyl CoA Synthetase  C90
   3 hydroxynonanoic acid + ATP + Coenzyme A => 3 Hydroxynonanoyl CoA + AMP + Diphosphate  (cytosol)
   Genes: k141_68_83 or k141_77_51

55. R  Hydroxyacyl CoANADP oxidoreductase
   3 Oxophenyldecanoyl CoA + H+ + Nicotinamide adenine dinucleotide phosphate - reduced <=> 3 Hydroxyphenyldecanoyl CoA + Nicotinamide adenine dinucleotide phosphate  (cytosol)
   Genes: k141_23_6

56. 3 hydroxyacyl Coa dehydratase   3R  3 hydroxyphenyldecanoyl CoA
   3 Hydroxyphenyldecanoyl CoA <=> H2O + Phenyl deca 2 enoyl CoA  (cytosol)
   Genes: k141_62_69

57. R hydroxy phenyl acyl CoA thioesterase  Phenyl C100
   3 Hydroxyphenyldecanoyl CoA + H2O => 3 Hydroxy 10 phenyldecanoic acid + Coenzyme A + H+  (cytosol)

58. R 3 Hydroxyacid Acyl CoA Synthetase  Phenyl C100
   3 Hydroxy 10 phenyldecanoic acid + ATP + Coenzyme A => 3 Hydroxyphenyldecanoyl CoA + AMP + Diphosphate  (cytosol)
   Genes: k141_77_51

59. R  Hydroxyacyl CoANADP oxidoreductase
   3 Oxophenylbutanoyl CoA + H+ + Nicotinamide adenine dinucleotide phosphate - reduced <=> 3 Hydroxyphenylbutanoyl CoA + Nicotinamide adenine dinucleotide phosphate  (cytosol)
   Genes: k141_23_6

60. 3 hydroxyacyl Coa dehydratase   3R  3 hydroxyphenylbutanoyl CoA
   3 Hydroxyphenylbutanoyl CoA <=> H2O + 4 Phenyl but 2 enoyl CoA  (cytosol)
   Genes: k141_62_69

61. R hydroxy phenyl acyl CoA thioesterase  Phenyl C40
   3 Hydroxyphenylbutanoyl CoA + H2O => 3 Hydroxyphenylbutanoic acid + Coenzyme A + H+  (cytosol)

62. R 3 Hydroxyacid Acyl CoA Synthetase  Phenyl C40
   3 Hydroxyphenylbutanoic acid + ATP + Coenzyme A => 3 Hydroxyphenylbutanoyl CoA + AMP + Diphosphate  (cytosol)
   Genes: k141_77_51

63. R  Hydroxyacyl CoANADP oxidoreductase
   3 Oxophenylpentanoyl CoA + H+ + Nicotinamide adenine dinucleotide phosphate - reduced <=> 3 Hydroxyphenylpentanoyl CoA + Nicotinamide adenine dinucleotide phosphate  (cytosol)
   Genes: k141_23_6

64. 3 hydroxyacyl Coa dehydratase   3R  3 hydroxyphenylpentanoyl CoA
   3 Hydroxyphenylpentanoyl CoA <=> H2O + Phenyl pent 2 enoyl CoA  (cytosol)
   Genes: k141_62_69

65. R hydroxy phenyl acyl CoA thioesterase  Phenyl C50
   3 Hydroxyphenylpentanoyl CoA + H2O => 3 Hydroxy 5 phenylpentanoic acic + Coenzyme A + H+  (cytosol)

66. R 3 Hydroxyacid Acyl CoA Synthetase  Phenyl C50
   3 Hydroxy 5 phenylpentanoic acic + ATP + Coenzyme A => 3 Hydroxyphenylpentanoyl CoA + AMP + Diphosphate  (cytosol)
   Genes: k141_77_51

67. R  Hydroxyacyl CoANADP oxidoreductase
   3 Oxophenylhexanoyl CoA + H+ + Nicotinamide adenine dinucleotide phosphate - reduced <=> 3 Hydroxyphenylhexanoyl CoA + Nicotinamide adenine dinucleotide phosphate  (cytosol)
   Genes: k141_23_6

68. 3 hydroxyacyl Coa dehydratase   3R  3 hydroxyphenylhexanoyl CoA
   3 Hydroxyphenylhexanoyl CoA <=> H2O + Phenyl hexa 2 enoyl CoA  (cytosol)
   Genes: k141_62_69

69. R hydroxy phenyl acyl CoA thioesterase  Phenyl C60
   3 Hydroxyphenylhexanoyl CoA + H2O => 3 Hydroxy 6 phenylhexanoic acid + Coenzyme A + H+  (cytosol)

70. R 3 Hydroxyacid Acyl CoA Synthetase  Phenyl C60
   3 Hydroxy 6 phenylhexanoic acid + ATP + Coenzyme A => 3 Hydroxyphenylhexanoyl CoA + AMP + Diphosphate  (cytosol)
   Genes: k141_77_51

71. R  Hydroxyacyl CoANADP oxidoreductase
   3 Oxophenylheptanoyl CoA + H+ + Nicotinamide adenine dinucleotide phosphate - reduced <=> 3 Hydroxyphenylheptanoyl CoA + Nicotinamide adenine dinucleotide phosphate  (cytosol)
   Genes: k141_23_6

72. 3 hydroxyacyl Coa dehydratase   3R  3 hydroxyphenylheptanoyl CoA
   3 Hydroxyphenylheptanoyl CoA <=> H2O + Phenyl hepta 2 enoyl CoA  (cytosol)
   Genes: k141_62_69

73. R hydroxy phenyl acyl CoA thioesterase  Phenyl C70
   3 Hydroxyphenylheptanoyl CoA + H2O => 3 Hydroxy 7 phenylheptanoic acid + Coenzyme A + H+  (cytosol)

74. R 3 Hydroxyacid Acyl CoA Synthetase  Phenyl C70
   3 Hydroxy 7 phenylheptanoic acid + ATP + Coenzyme A => 3 Hydroxyphenylheptanoyl CoA + AMP + Diphosphate  (cytosol)
   Genes: k141_77_51

75. R  Hydroxyacyl CoANADP oxidoreductase
   3 Oxophenyloctanoyl CoA + H+ + Nicotinamide adenine dinucleotide phosphate - reduced <=> 3 Hydroxyphenyloctanoyl CoA + Nicotinamide adenine dinucleotide phosphate  (cytosol)
   Genes: k141_23_6

76. 3 hydroxyacyl Coa dehydratase   3R  3 hydroxyphenyloctanoyl CoA
   3 Hydroxyphenyloctanoyl CoA <=> H2O + Phenyl octa 2 enoyl CoA  (cytosol)
   Genes: k141_62_69

77. R hydroxy phenyl acyl CoA thioesterase  Phenyl C80
   3 Hydroxyphenyloctanoyl CoA + H2O => 3 Hydroxy 8 phenyloctanoic acid + Coenzyme A + H+  (cytosol)

78. R 3 Hydroxyacid Acyl CoA Synthetase  Phenyl C80
   3 Hydroxy 8 phenyloctanoic acid + ATP + Coenzyme A => 3 Hydroxyphenyloctanoyl CoA + AMP + Diphosphate  (cytosol)
   Genes: k141_77_51

79. R  Hydroxyacyl CoANADP oxidoreductase
   3 Oxophenylnonanoyl CoA + H+ + Nicotinamide adenine dinucleotide phosphate - reduced <=> 3 Hydroxyphenylnonanoyl CoA + Nicotinamide adenine dinucleotide phosphate  (cytosol)
   Genes: k141_23_6

80. 3 hydroxyacyl Coa dehydratase   3R  3 hydroxyphenylnonanoyl CoA
   3 Hydroxyphenylnonanoyl CoA <=> H2O + Phenyl nona 2 enoyl CoA  (cytosol)
   Genes: k141_62_69

81. R hydroxy phenyl acyl CoA thioesterase  Phenyl C90
   3 Hydroxyphenylnonanoyl CoA + H2O => 3 Hydroxy 9 phenylnonanoic acid + Coenzyme A + H+  (cytosol)

82. R 3 Hydroxyacid Acyl CoA Synthetase  Phenyl C90
   3 Hydroxy 9 phenylnonanoic acid + ATP + Coenzyme A => 3 Hydroxyphenylnonanoyl CoA + AMP + Diphosphate  (cytosol)
   Genes: k141_77_51

83. R  Hydroxyacyl CoANADP oxidoreductase
   3 Oxo 6 acetylthiohexanoyl CoA + H+ + Nicotinamide adenine dinucleotide phosphate - reduced <=> 3 Hydroxy 6 acetylthiohexanoyl CoA + Nicotinamide adenine dinucleotide phosphate  (cytosol)
   Genes: k141_23_6

84. 3 hydroxyacyl Coa dehydratase   3R  3 hydroxy 6 acetylthiohexanoyl CoA
   3 Hydroxy 6 acetylthiohexanoyl CoA <=> 6 acetylthiohex 2 enoyl CoA + H2O  (cytosol)
   Genes: k141_62_69

85. R hydroxy acetylthio acyl CoA thioesterase  Acetylthio C60
   3 Hydroxy 6 acetylthiohexanoyl CoA + H2O => 3 Hydroxy 6acetylthiohexanoic acid + Coenzyme A + H+  (cytosol)

86. R 3 Hydroxyacid Acyl CoA Synthetase  Acetylthio C60
   3 Hydroxy 6acetylthiohexanoic acid + ATP + Coenzyme A => 3 Hydroxy 6 acetylthiohexanoyl CoA + AMP + Diphosphate  (cytosol)
   Genes: k141_77_51

87. R 3 Hydroxyacid Acyl CoA Synthetase  C160
   3 Hydroxyhexadecanoic acid + ATP + Coenzyme A => 3 Hydroxyhexadecanoyl CoA + AMP + Diphosphate  (cytosol)
   Genes: k141_68_83 or k141_77_51

88. 3 hydroxyacyl Coa dehydratase   3R  3 hydroxyhexadecanoyl CoA
   3 Hydroxyhexadecanoyl CoA <=> H2O + Trans-Hexadec-2-enoyl-CoA  (cytosol)
   Genes: k141_62_69

89. R hydroxy acyl CoA thioesterase  C160
   3 Hydroxyhexadecanoyl CoA + H2O => 3 Hydroxyhexadecanoic acid + Coenzyme A + H+  (cytosol)

90. R 3 Hydroxyacid Acyl CoA Synthetase  C50
   3 Hydroxypentanoic acid + ATP + Coenzyme A => 3 Hydroxpypentoyl CoA + AMP + Diphosphate  (cytosol)
   Genes: k141_68_83 or k141_77_51

91. 3 hydroxyacyl Coa dehydratase   3R  3 hydroxypentanoyl CoA
   3 Hydroxpypentoyl CoA <=> H2O + Pent-2-enoyl-CoA  (cytosol)
   Genes: k141_62_69

92. R hydroxy acyl CoA thioesterase  C50
   3 Hydroxpypentoyl CoA + H2O => 3 Hydroxypentanoic acid + Coenzyme A + H+  (cytosol)

93. R 3 Hydroxyacid Acyl CoA Synthetase  Acetylthio C40
   3 Hydroxy 4 acetylthiobutanoic acid + ATP + Coenzyme A => 3 Hydroxy 4 acetylthiobutanyl CoA + AMP + Diphosphate  (cytosol)
   Genes: k141_77_51

94. 3 hydroxyacyl Coa dehydratase   3R  3 hydroxy 4 acetylthiobutanoyl CoA
   3 Hydroxy 4 acetylthiobutanyl CoA <=> 4 acetylthiobut 2 enoyl CoA + H2O  (cytosol)
   Genes: k141_62_69

95. R hydroxy acetylthio acyl CoA thioesterase  Acetylthio C40
   3 Hydroxy 4 acetylthiobutanyl CoA + H2O => 3 Hydroxy 4 acetylthiobutanoic acid + Coenzyme A + H+  (cytosol)

Genes: k141_68_83, k141_77_51, k141_62_69, k141_23_6